One subsystem of AGORA 1.03 Sutterella wadsworthensis 3_1_45B, a genome-scale metabolic model of Sutterella wadsworthensis 3_1_45B: 3 reactions and 4 genes.

1. biotin-[acetyl-CoA-carboxylase] ligase, irreversible
   Biotinyl-5-AMP + Diphosphate → ATP + Biotin + H+  (cytosol)
   Genes: 742821.3.peg.525

2. biotin-carboxyl-carrier-protein:carbon-dioxide ligase (ADP-forming)
   Holocarboxylase (biotin covalent bound to Lys residue of apoC) + ATP + Bicarbonate → ADP + Carboxybiotin-carboxyl-carrier protein + H+ + phosphate  (cytosol)
   Genes: 742821.3.peg.1411 and 742821.3.peg.1412 and 742821.3.peg.525

3. Biotin synthase, EC 2.8.1.6
   S-Adenosyl-L-methionine + Dethiobiotin + Sulfur → Biotin + 5-Deoxyadenosine + H+ + L-methionine  (cytosol)
   Genes: 742821.3.peg.2436

Genes: 742821.3.peg.525, 742821.3.peg.1411, 742821.3.peg.1412, 742821.3.peg.2436

Subsystem: Biotin metabolism